A KEGG organism pathway
Organism: Methylosinus sp. 3S-1 (Prokaryotes > Bacteria > Alphaproteobacteria > Methylosinus)
Projected from a reference pathway through KEGG orthologs, so not all of it need apply to this organism.
Only part of this genome's gene assignments is listed here.

Reactions:
- Phenylpyruvate <=> L-Phenylalanine. L-Phenylalanine + 2-Oxoglutarate <=> Phenylpyruvate + L-Glutamate (R00694, EC 2.6.1.9). Catalysed by histidinol-phosphate aminotransferase: hisC_1 (Ms3S1_14220), hisC_2 (Ms3S1_17600).
- L-Phenylalanine => 2-Phenylacetamide. L-Phenylalanine + Oxygen <=> 2-Phenylacetamide + CO2 (R00698, EC 1.11.1.21). Catalysed by catalase-peroxidase: katG (Ms3S1_19470).

Name of this pathway: Phenylalanine metabolism - Methylosinus sp. 3S-1
KEGG pathway myss00360
Class: Metabolism > Amino acid metabolism
